Glycine, serine and threonine metabolism in uncultured Anaerotruncus sp.
Subsystem of 905011.0 (lanl/friendlyNets), a genome-scale metabolic model of uncultured Anaerotruncus sp.. It holds 15 reactions and 18 genes.
The model file names no subsystems; reactions are grouped by the subsystem or pathway that their identifiers have in BiGG, VMH, KEGG or MetaCyc, so a group may be only a fragment of its pathway.

reaction | equation | compartment | EC | gene rule | PMID
rxn00337_c0: ATP:L-aspartate 4-phosphotransferase | ATP + L-Aspartate <-> 4-Phospho-L-aspartate + ADP | cytosol | 2.7.2.4 | SCJ63474.1 | -
rxn01643_c0: L-Aspartate-4-semialdehyde:NADP+ oxidoreductase (phosphorylating) | NADPH + H+ + 4-Phospho-L-aspartate -> NADP + Phosphate + L-Aspartate4-semialdehyde | cytosol | 1.2.1.11 | SCJ47044.1 | -
rxn01301_c0: L-Homoserine:NAD+ oxidoreductase | L-Homoserine + NAD <-> NADH + H+ + L-Aspartate4-semialdehyde | cytosol | 1.1.1.3 | SCJ63515.1 | -
rxn01302_c0: L-Homoserine:NADP+ oxidoreductase | NADP + L-Homoserine <-> NADPH + H+ + L-Aspartate4-semialdehyde | cytosol | 1.1.1.3 | SCJ63515.1 | -
rxn01102_c0: ATP:(R)-glycerate 3-phosphotransferase | Glycerate + ATP -> 3-Phosphoglycerate + ADP + H+ | cytosol | 2.7.1.31 | SCJ65251.1 | -
rxn01101_c0: 3-Phospho-D-glycerate:NAD+ 2-oxidoreductase | NAD + 3-Phosphoglycerate <-> 3-Phosphonooxypyruvate + NADH + H+ | cytosol | 1.1.1.95 | SCJ78482.1 or SCJ55029.1 or SCJ78008.1 or SCJ73882.1 or SCJ76651.1 or SCJ64903.1 | -
rxn02914_c0: 3-Phosphoserine:2-oxoglutarate aminotransferase | phosphoserine + 2-Oxoglutarate <-> L-Glutamate + 3-Phosphonooxypyruvate | cytosol | 2.6.1.52 | SCJ77989.1 | -
rxn01300_c0: ATP:L-homoserine O-phosphotransferase | ATP + L-Homoserine -> O-Phospho-L-homoserine + ADP + H+ | cytosol | 2.7.1.39 | SCJ63499.1 | -
rxn01069_c0: O-phospho-L-homoserine phosphate-lyase (adding water;L-threonine-forming) | H2O + O-Phospho-L-homoserine -> Phosphate + L-Threonine | cytosol | 4.2.3.1, 4.2.99.2 | SCJ45397.1 | -
rxn00541_c0: L-threonine acetaldehyde-lyase (glycine-forming) | L-Threonine <-> Glycine + Acetaldehyde | cytosol | 4.1.2.5 | SCJ87586.1 | -
rxn00692_c0: 5,10-Methylenetetrahydrofolate:glycine hydroxymethyltransferase | H2O + Glycine + 5-10-Methylenetetrahydrofolate <-> Tetrahydrofolate + L-Serine | cytosol | 2.1.2.1 | SCJ62601.1 | -
rxn00165_c0: L-serine ammonia-lyase | L-Serine -> NH3 + Pyruvate | cytosol | 4.2.1.13, 4.3.1.17, 4.3.1.19 | SCJ51182.1 and SCJ51210.1 | -
rxn15167_c0: L-serine hydro-lyase (adding homocysteine; L-cystathionine-forming) | L-Serine + Homocysteine -> H2O + (2R)-2-azaniumyl-4-{[(2R)-2-azaniumyl-2-carboxylatoethyl]sulfanyl}butanoate | cytosol | 4.2.1.22 | - | -
rxn04142_c0: L-Allothreonine acetaldehyde-lyase | L-Allothreonine <-> Glycine + Acetaldehyde | cytosol | 4.1.2.48, 4.1.2.49, 4.1.2.5 | SCJ87586.1 | -
rxn10770_c0: choline dehydrogenase | NAD + Choline <-> Betaine aldehyde + NADH + H+ | cytosol | 1.1.1.1 | SCJ77595.1 | -